Path2Models BMID000000140226: Phenylpropanoid biosynthesis
Organism: Streptococcus sanguinis (strain SK36)
1 reaction.
The model assigns no subsystems; reactions are grouped by the KEGG pathway of their KEGG reaction, so a group may be only a fragment of its pathway. Arrows are two-way because the pipeline did not curate directions.

reaction | equation | compartment | EC | gene rule | PMID
R04999 | H2O + coumarin <=> H(+) + cis-2-coumarate | intracellular | - | - | -